One subsystem of filtered-Reactions.tbl (DriesClose/Validation-PaRMMoSaHN), a genome-scale metabolic model of an organism or community that the file does not name: 20 reactions and 24 genes.

1. L-Tyrosine:tRNA(Tyr) ligase (AMP-forming), EC 6.1.1.1
   ATP + L-Tyrosine + tRNA(Tyr) <=> PPi + H+ + AMP + L-Tyrosyl-tRNA(Tyr)  (cytosol)
   Genes: HFBJIN_23425

2. L-Alanine:tRNA(Ala) ligase (AMP-forming), EC 6.1.1.7
   ATP + L-Alanine + tRNA(Ala) <=> PPi + H+ + AMP + L-Alanyl-tRNA  (cytosol)
   Genes: HFBJIN_06240

3. L-Arginine:tRNA(Arg) ligase (AMP-forming), EC 6.1.1.19
   ATP + L-Arginine + tRNA(Arg) <=> PPi + H+ + AMP + L-Arginyl-tRNA  (cytosol)
   Genes: HFBJIN_05535

4. L-Asparagine:tRNA(Asn) ligase (AMP-forming), EC 6.1.1.22
   ATP + L-Asparagine + tRNA(Asn) <=> PPi + H+ + AMP + Asn-tRNA(Asn)  (cytosol)
   Genes: HFBJIN_11055

5. L-Cysteine:tRNA(Cys) ligase (AMP-forming), EC 6.1.1.16
   ATP + L-Cysteine + tRNA(Cys) <=> PPi + H+ + AMP + L-Cysteinyl-tRNA(Cys)  (cytosol)
   Genes: HFBJIN_00815

6. L-Glutamine:tRNA(Gln) ligase (AMP-forming), EC 6.1.1.18
   ATP + L-Glutamine + tRNA(Gln) <=> PPi + H+ + AMP + Gln-tRNA(Gln)  (cytosol)
   Genes: HFBJIN_07710

7. Glycine:tRNA(Gly) ligase (AMP-forming), EC 6.1.1.14
   ATP + Glycine + tRNA(Gly) => PPi + H+ + AMP + Glycyl-tRNA(Gly)  (cytosol)
   Genes: HFBJIN_00655

8. L-Histidine:tRNA(His) ligase (AMP-forming), EC 6.1.1.21
   ATP + L-Histidine + tRNA(His) <=> PPi + H+ + AMP + L-Histidyl-tRNA(His)  (cytosol)
   Genes: HFBJIN_08365 or HFBJIN_16050

9. L-Isoleucine:tRNA(Ile) ligase (AMP-forming), EC 6.1.1.5
   ATP + L-Isoleucine + tRNA(Ile) => PPi + H+ + AMP + L-Isoleucyl-tRNA(Ile)  (cytosol)
   Genes: HFBJIN_00270 or HFBJIN_09210

10. L-Leucine:tRNA(Leu) ligase (AMP-forming), EC 6.1.1.4
   ATP + L-Leucine + tRNA(Leu) <=> PPi + H+ + AMP + L-Leucyl-tRNA  (cytosol)
   Genes: HFBJIN_23280

11. L-Methionine:tRNAMet ligase (AMP-forming), EC 6.1.1.10
   ATP + L-Methionine + tRNA(Met) <=> PPi + H+ + AMP + L-Methionyl-tRNA  (cytosol)
   Genes: HFBJIN_00315

12. L-Phenylalanine:tRNA(Ala) ligase (AMP-forming), EC 6.1.1.20
   ATP + L-Phenylalanine + tRNA(Phe) <=> PPi + H+ + AMP + L-Phenylalanyl-tRNA(Phe)  (cytosol)
   Genes: HFBJIN_08515 and HFBJIN_08520

13. L-Proline:tRNA(Pro) ligase (AMP-forming), EC 6.1.1.15
   ATP + L-Proline + tRNA(Pro) <=> PPi + 2 H+ + AMP + L-Prolyl-tRNA(Pro)  (cytosol)
   Genes: HFBJIN_00810

14. L-Serine:tRNA(Ser) ligase (AMP-forming), EC 6.1.1.11
   ATP + L-Serine + tRNA(Ser) <=> PPi + 2 H+ + AMP + L-Seryl-tRNA(Ser)  (cytosol)
   Genes: HFBJIN_07720

15. L-Threonine:tRNA(Thr) ligase (AMP-forming), EC 6.1.1.3
   ATP + L-Threonine + tRNA(Thr) <=> PPi + 2 H+ + AMP + L-Threonyl-tRNA(Thr)  (cytosol)
   Genes: HFBJIN_01475 or HFBJIN_16705

16. L-Tryptophan -tRNA(Trp) ligase (AMP-forming), EC 6.1.1.2
   ATP + L-Tryptophan + tRNA(Trp) => PPi + H+ + AMP + L-Tryptophanyl-tRNA(Trp)  (cytosol)
   Genes: HFBJIN_04450

17. L-Valine:tRNAVal ligase (AMP-forming), EC 6.1.1.9
   ATP + L-Valine + tRNA(Val) <=> PPi + H+ + AMP + L-Valyl-tRNA(Val)  (cytosol)
   Genes: HFBJIN_00270 or HFBJIN_09210

18. L-Aspartate:tRNA(Asp) ligase (AMP-forming), EC 6.1.1.23
   ATP + L-Aspartate + tRNA(Asp) <=> PPi + H+ + AMP + L-Aspartyl-tRNA(Asp)  (cytosol)
   Genes: HFBJIN_08370 or HFBJIN_11055

19. L-Glutamate:tRNA(Glu) ligase (AMP-forming), EC 6.1.1.17
   ATP + L-Glutamate + tRNA-Glu => PPi + H+ + AMP + L-Glutamyl-tRNA-Glu  (cytosol)
   Genes: HFBJIN_07700

20. Lysyl-tRNA synthetase, EC 6.1.1.6
   ATP + L-Lysine + tRNA(Lys) <=> PPi + H+ + AMP + L-Lysine-tRNA (Lys)  (cytosol)
   Genes: HFBJIN_00630 or HFBJIN_18425

Subsystem: tRNA charging